Polyketide sugar unit biosynthesis in Rhodanobacter sp. 2APBS1
Subsystem of Path2Models BMID000000142658, a genome-scale metabolic model of Rhodanobacter sp. 2APBS1. It holds 4 reactions and 5 genes.
The model assigns no subsystems; reactions are grouped by the KEGG pathway of their KEGG reaction, so a group may be only a fragment of its pathway. Arrows are two-way because the pipeline did not curate directions.

1. dTDP-6-deoxy-L-talose:NADP+ 4-oxidoreductase, EC 1.1.1.133, 1.1.1.134
   H(+) + dTDP-4-dehydro-6-deoxy-L-mannose(2-) + NADPH <-> NADP(+) + dTDP-6-deoxy-beta-L-mannose  (intracellular)
   Genes: R2APBS1_0571

2. dTDP-4-dehydro-6-deoxy-D-glucose 3,5-epimerase, EC 5.1.3.13
   dTDP-4-dehydro-6-deoxy-L-mannose(2-) <-> dTDP-4-dehydro-6-deoxy-alpha-D-glucose  (intracellular)
   Genes: R2APBS1_0572

3. dTDPglucose 4,6-hydro-lyase, EC 4.2.1.46
   H2O + dTDP-4-dehydro-6-deoxy-alpha-D-glucose <-> dTDP-alpha-D-glucose  (intracellular)
   Genes: R2APBS1_0574 or R2APBS1_3701

4. dTTP:alpha-D-glucose-1-phosphate thymidylyltransferase, EC 2.7.7.24, 2.7.7.33
   H(+) + diphosphate(3-) + dTDP-alpha-D-glucose <-> H(+) + dTTP(3-) + alpha-D-glucose 1-phosphate(2-)  (intracellular)
   Genes: R2APBS1_0573